Generated by homology with MetaCyc database (JunGeng/Microbiota-D3): L-proline biosynthesis I
Organism: Dorea formicigenerans ATCC 27755
3 reactions and 3 genes.

reaction | equation | compartment | EC | gene rule | PMID
GLUTKIN-RXN: glutamate 5-kinase;gamma-glutamyl kinase | ATP + L-glutamate → ADP + gamma-L-glutamyl 5-phosphate | system | 2.7.2.11 | proB [WP_040015503.1] | -
GLUTSEMIALDEHYDROG-RXN: glutamate-5-semialdehyde dehydrogenase;gamma-glutamyl phosphate reductase | gamma-L-glutamyl 5-phosphate + NADPH + H+ → L-glutamate-5-semialdehyde + NADP+ + phosphate | system | 1.2.1.41 | NQ560_RS11365 [WP_005334449.1] | -
PYRROLINECARBREDUCT-RXN: pyrroline-5-carboxylate reductase;PCA reductase | (S)-1-pyrroline-5-carboxylate + NADH-P-OR-NOP + 2 H+ → NAD(P)+ + L-proline | system | 1.5.1.2 | proC [WP_040015757.1] | -

Genes: NQ560_RS11365, proB, proC